One subsystem of Path2Models BMID000000141025, a genome-scale metabolic model of Buchnera aphidicola subsp. Cinara cedri (strain Cc): 3 reactions and 3 genes.
The model assigns no subsystems; reactions are grouped by the KEGG pathway of their KEGG reaction, so a group may be only a fragment of its pathway. Arrows are two-way because the pipeline did not curate directions.

1. glutamate racemase, EC 5.1.1.3
   L-glutamate <-> D-glutamate  (intracellular)
   Genes: MetaCyc_BU554_MONOMER

2. UDP-N-acetylmuramoyl-L-alanine:D-glutamate ligase(ADP-forming), EC 6.3.2.9
   H(+) + ADP + phosphate + UDP-N-acetylmuramoyl-L-alanyl-D-glutamate(4-) <-> UDP-N-acetylmuramoyl-L-alaninate(3-) + ATP + D-glutamate  (intracellular)
   Genes: MetaCyc_BU218_MONOMER

3. UDP-N-acetylmuramate:L-alanine ligase (ADP-forming), EC 6.3.2.8
   H(+) + UDP-N-acetylmuramoyl-L-alaninate(3-) + ADP + phosphate <-> ATP + L-alanine zwitterion + UDP-N-acetyl-alpha-D-muramate  (intracellular)
   Genes: MetaCyc_BU215_MONOMER

Genes: MetaCyc_BU554_MONOMER, MetaCyc_BU215_MONOMER, MetaCyc_BU218_MONOMER

Subsystem: D-Glutamine and D-glutamate metabolism